One subsystem of ftinit_iMiceBrain_prerefined (BaloniLab/iMiceBrain), a genome-scale metabolic model of Mus musculus: 15 reactions and 20 genes.

- 2 Reduced Glutathione + Hydrogen Peroxide -> 2 Water + Glutathione Disulfide (Oxidized Glutathione) in the extracellular. Glutathione peroxidase (EC 1.11.1.9), encoded by Gpx3 or Gpx6 or Gpx7 or Gpx2 or Gpx1.
- Water + Reduced Glutathione <-> L-Cysteinylglycine + L-Glutamate in the extracellular. Gamma glutamyltransferase (EC 3.4.19, 3.4.19.13), encoded by Ggt5 or Ggt1 or Ggt7 or Ggt6 or ((Ggt5 or Ggt1 or Ggt7 or Ggt6) and Ggt1).
- Water + L-Cysteinylglycine -> L-Cysteine + Glycine in the extracellular. Alanyl aminopeptidase (cys-gly) (e) (EC 3.4.11.1, 3.4.11.2, 3.4.11.23), encoded by Anpep.
- 5-L-Glutamyl-L-Alanine [extracellular] -> L-Alanine [cytoplasm] + 5-Oxoprolinate [cytoplasm]. Gamma-glutamylcyclotransferase, encoded by Ggct.
- 2 Water + Adenosine Triphosphate + 5-Oxoprolinate -> Adenosine Diphosphate + Proton + Orthophosphate + L-Glutamate in the cytoplasm. 5-Oxoproline amidohydrolase (ATP-hydrolysing) (ir) (EC 3.5.2.9), encoded by Oplah.
- Adenosine Triphosphate + L-Glutamate + L-Cysteine -> Adenosine Diphosphate + Proton + Orthophosphate + Gamma-L-Glutamyl-L-Cysteine in the cytoplasm. Gamma-glutamylcysteine synthetase (EC 6.3.2.2), encoded by Gclc and Gclm.
- Adenosine Triphosphate + Glycine + Gamma-L-Glutamyl-L-Cysteine -> Adenosine Diphosphate + Proton + Orthophosphate + Reduced Glutathione in the cytoplasm. Glutathione synthetase (EC 6.3.2.3), encoded by Gss.
- Hydrogen Peroxide + 2 Reduced Glutathione -> 2 Water + Glutathione Disulfide (Oxidized Glutathione) in the cytoplasm. Glutathione peridoxase (EC 1.11.1.9), encoded by Prdx2 or Prdx1 or Gpx2 or Gpx1 or Gpx4.
- Proton + Nicotinamide Adenine Dinucleotide - Reduced + Glutathione Disulfide (Oxidized Glutathione) <-> Nicotinamide Adenine Dinucleotide + 2 Reduced Glutathione in the cytoplasm. Glutathione-disulfide reductase (EC 1.8.1.7), encoded by Gsr.
- L-Alanine [cytoplasm] + Reduced Glutathione [cytoplasm] -> L-Cysteinylglycine [extracellular] + 5-L-Glutamyl-L-Alanine [extracellular]. G-glutamyltransferase (e), encoded by Ggt1.
- Water + Reduced Glutathione <-> L-Glutamate + L-Cysteinylglycine in the cytoplasm. Glutathione hydralase (periplasmic) (EC 3.4.19, 3.4.19.13), encoded by Ggt5 or Ggt1 or Ggt7 or Ggt6 or ((Ggt5 or Ggt1 or Ggt7 or Ggt6) and Ggt1).
- Water + L-Cysteinylglycine -> L-Cysteine + Glycine in the cytoplasm. Alanyl aminopeptidase (cys-gly) (EC 3.4.11.1, 3.4.11.2, 3.4.11.23), encoded by Anpep.
- Gamma-L-Glutamyl-L-Cysteine -> L-Cysteine + 5-Oxoprolinate in the cytoplasm. (5-L-Glutamyl)-L-amino-acid 5-glutamyltransferase (cyclizing) Glutathione metabolism EC:2.3.2.4, encoded by Ggct.
- Hydrogen Peroxide + 2 Reduced Glutathione -> 2 Water + Glutathione Disulfide (Oxidized Glutathione) in the mitochondrion. Glutathione peroxidase  mitochondria (EC 1.11.1.9), encoded by Prdx3 or Gpx4 or Gpx1.
- Proton + Nicotinamide Adenine Dinucleotide - Reduced + Glutathione Disulfide (Oxidized Glutathione) <-> Nicotinamide Adenine Dinucleotide + 2 Reduced Glutathione in the mitochondrion. Glutathione-disulfide reductase, mitochondria (EC 1.8.1.7), encoded by Gsr.

Subsystem: Glutathione metabolism